Carotenoid biosynthesis in Azospirillum brasilense
Subsystem of KBase model GCF_001315015.1, a genome-scale metabolic model of Azospirillum brasilense. It holds 3 reactions and 3 genes.
The model file names no subsystems; reactions are grouped by the subsystem or pathway that their identifiers have in BiGG, VMH, KEGG or MetaCyc, so a group may be only a fragment of its pathway.

- 2 Geranylgeranyl diphosphate => PPi + H+ + Prephytoene diphosphate in the cytosol. Geranylgeranyl-diphosphate:geranylgeranyl-diphosphate geranylgeranyltransferase (EC 2.5.1.32, 2.5.1.99), encoded by AMK58_RS16935 and AMK58_RS16930 and AMK58_RS16925.
- Prephytoene diphosphate => PPi + H+ + 15-cis-Phytoene in the cytosol. prephytoene diphosphate:geranylgeranyl-diphosphate geranylgeranyltransferase (EC 2.5.1.32), encoded by AMK58_RS16930 and AMK58_RS16935 and AMK58_RS16925.
- Prephytoene diphosphate => PPi + H+ + Phytoene in the cytosol. prephytoene diphosphate:geranylgeranyl-diphosphate geranylgeranyltransferase (EC 2.5.1.32), encoded by AMK58_RS16925 and AMK58_RS16935 and AMK58_RS16930.